Metabolic pathways - Streptomyces rectiverticillatus (part 7 of 9)
KEGG pathway srk01100
Organism: Streptomyces rectiverticillatus (Prokaryotes > Bacteria > Actinomycetota > Streptomyces)
Derived from the reference map by orthology, which does not show that the pathway is active here.

Further reactions:
  Pyruvate <=> L-Cysteine. L-Cysteine + H2O <=> Hydrogen sulfide + Pyruvate + Ammonia (R00782, EC 4.4.1.1, 4.4.1.13, 4.4.1.28). Catalysed by cystathionine gamma-lyase: FGW37_16825; cysteine-S-conjugate beta-lyase: FGW37_02725; L-cysteine desulfidase: FGW37_28660.
  L-Cystine <=> Thiocysteine. L-Cystine + H2O <=> Pyruvate + Ammonia + Thiocysteine (R02408, EC 4.4.1.1, 4.4.1.13). Catalysed by cystathionine gamma-lyase: FGW37_16825; cysteine-S-conjugate beta-lyase: FGW37_02725.
  L-Cysteate <=> 3-Sulfopyruvate. L-Cysteate + 2-Oxoglutarate <=> 3-Sulfopyruvate + L-Glutamate (R02433, EC 2.6.1.1). Catalysed by aspartate aminotransferase: FGW37_14345, FGW37_26145, FGW37_26630.
  D-Alanine <=> D-Alanyl-D-alanine. ATP + 2 D-Alanine <=> ADP + Orthophosphate + D-Alanyl-D-alanine (R01150, EC 6.3.2.4). Catalysed by D-alanine-D-alanine ligase: FGW37_23510.
  Pyruvate <=> Mercaptopyruvate. Mercaptopyruvate + Thioredoxin <=> Hydrogen sulfide + Pyruvate + Thioredoxin disulfide (R03105, EC 2.8.1.2). Catalysed by thiosulfate/3-mercaptopyruvate sulfurtransferase: FGW37_18900, FGW37_24610.
  L-Cysteine <=> D-Cysteine (R00903, EC 5.1.1.10). Catalysed by amino-acid racemase: FGW37_01165.
  Pyruvate <=> Acetate. Pyruvate + Ubiquinone + H2O <=> Acetate + Ubiquinol + CO2 (R03145, EC 1.2.5.1). Catalysed by pyruvate dehydrogenase (quinone): FGW37_30480, FGW37_31190.
  3-Sulfinylpyruvate <=> 3-Sulfino-L-alanine. 3-Sulfino-L-alanine + 2-Oxoglutarate <=> 3-Sulfinylpyruvate + L-Glutamate (R02619, EC 2.6.1.1). Catalysed by aspartate aminotransferase: FGW37_14345, FGW37_26145, FGW37_26630.
  L-Cysteine + [Enzyme]-cysteine <=> [Enzyme]-S-sulfanylcysteine. [Enzyme]-cysteine + L-Cysteine <=> [Enzyme]-S-sulfanylcysteine + L-Alanine (R07460, EC 2.8.1.7). Catalysed by cysteine desulfurase: FGW37_09080, FGW37_23120.
  Taurine <=> Sulfoacetaldehyde. Taurine + 2-Oxoglutarate <=> Sulfoacetaldehyde + L-Glutamate (R01684, EC 2.6.1.55). Catalysed by taurine---2-oxoglutarate transaminase: FGW37_15370.
  Mercaptopyruvate <=> L-Cysteine. L-Cysteine + 2-Oxoglutarate <=> Mercaptopyruvate + Glutamate (R00896, EC 2.6.1.1). Catalysed by aspartate aminotransferase: FGW37_14345, FGW37_26145, FGW37_26630.
  Phosphoenolpyruvate <=> Pyruvate. Nucleoside triphosphate + Pyruvate <=> NDP + Phosphoenolpyruvate (R02320, EC 2.7.1.40). Catalysed by pyruvate kinase: pyk.
  Phosphoenolpyruvate <=> Enolpyruvoyl-2-diphospho-5'-guanosine. Phosphoenolpyruvate + GTP <=> Enolpyruvoyl-2-diphospho-5'-guanosine + Diphosphate (R12646, EC 2.7.7.105). Catalysed by 2-phospho-L-lactate/phosphoenolpyruvate guanylyltransferase: cofC.
  Enolpyruvoyl-2-diphospho-5'-guanosine <=> Dehydro coenzyme F420-0. Enolpyruvoyl-2-diphospho-5'-guanosine + 7,8-Didemethyl-8-hydroxy-5-deazariboflavin <=> GMP + Dehydro coenzyme F420-0 (R12648, EC 2.7.8.28). Catalysed by LPPG:FO 2-phospho-L-lactate transferase: FGW37_12635.
  Dehydro coenzyme F420-0 <=> Coenzyme F420-0. Coenzyme F420-0 + FMN <=> Dehydro coenzyme F420-0 + Reduced FMN (R12720, EC 1.3.8.17). Catalysed by dehydro coenzyme F420 reductase / coenzyme F420-0:L-glutamate ligase / coenzyme F420-1:gamma-L-glutamate ligase: FGW37_12640.
  Oxaloacetate <=> L-Aspartate. L-Aspartate + H2O + Oxygen <=> Oxaloacetate + Ammonia + Hydrogen peroxide (R00357, EC 1.4.3.16). Catalysed by L-aspartate oxidase: FGW37_18450.
  2-Oxoglutarate <=> Succinyl-CoA. 2-Oxoglutarate + CoA + NAD+ <=> Succinyl-CoA + CO2 + NADH + H+ (R08549, EC 1.2.1.105). Catalysed by dihydrolipoyl dehydrogenase: lpdA; multifunctional 2-oxoglutarate metabolism enzyme: FGW37_22210.
  D-Glutamate <=> D-Glutamine. D-Glutamine + H2O <=> D-Glutamate + Ammonia (R01579, EC 3.5.1.2). Catalysed by glutaminase: FGW37_22040; phosphoribosylformylglycinamidine synthase subunit PurQ / glutaminase: purQ.
  L-Glutamine <=> D-Glutamine (R00579, EC 5.1.1.10). Catalysed by amino-acid racemase: FGW37_01165.
  (3S)-Citramalyl-CoA <=> (S)-2-Methylmalate. Succinyl-CoA + (S)-2-Methylmalate <=> Succinate + (3S)-Citramalyl-CoA (R03154, EC 2.8.3.22). Catalysed by itaconate CoA-transferase: FGW37_28325.
  trans,trans-Farnesyl diphosphate <=> (1E,4S,5E,7R)-Germacra-1(10),5-dien-11-ol. trans,trans-Farnesyl diphosphate + H2O <=> (1E,4S,5E,7R)-Germacra-1(10),5-dien-11-ol + Diphosphate (R07647, EC 4.2.3.22). Catalysed by germacradienol/geosmin synthase: FGW37_30680.
  Lanosterol <=> 4,4-Dimethyl-5alpha-cholesta-8,14,24-trien-3beta-ol. Lanosterol + 6 Reduced ferredoxin + 6 H+ + 3 Oxygen <=> 4,4-Dimethyl-5alpha-cholesta-8,14,24-trien-3beta-ol + Formate + 6 Oxidized ferredoxin + 4 H2O (R12323, EC 1.14.15.36). Catalysed by sterol 14alpha-demethylase: FGW37_00280, FGW37_00295.
  Desmosterol <=> Cholesterol. Cholesterol + NADP+ <=> Desmosterol + H+ + NADPH (R01457, EC 1.3.1.72). Catalysed by Delta24-sterol reductase: FGW37_00270.
  7-Dehydrodesmosterol <=> 7-Dehydrocholesterol. 7-Dehydrodesmosterol + NADPH + H+ <=> 7-Dehydrocholesterol + NADP+ (R07507, EC 1.3.1.72). Catalysed by Delta24-sterol reductase: FGW37_00270.
  Lathosterol <=> 5alpha-Cholesta-7,24-dien-3beta-ol. Lathosterol + NADP+ <=> 5alpha-Cholesta-7,24-dien-3beta-ol + NADPH + H+ (R05703, EC 1.3.1.72). Catalysed by Delta24-sterol reductase: FGW37_00270.
  2-Methylpropanoyl-CoA <=> 2-Methylprop-2-enoyl-CoA. 2-Methylpropanoyl-CoA + Acceptor <=> 2-Methylprop-2-enoyl-CoA + Reduced acceptor (R02661, EC 1.3.8.5, 1.3.8.7). Catalysed by acyl-CoA dehydrogenase: FGW37_06970, FGW37_25075, FGW37_26180, FGW37_27240, FGW37_31200; short-chain 2-methylacyl-CoA dehydrogenase: FGW37_30950; short-chain 2-methylacyl-CoA dehydrogenase: FGW37_11615.
  2-Methylprop-2-enoyl-CoA <=> (S)-3-Hydroxyisobutyryl-CoA. 2-Methylprop-2-enoyl-CoA + H2O <=> (S)-3-Hydroxyisobutyryl-CoA (R04224, EC 4.2.1.17). Catalysed by enoyl-CoA hydratase: FGW37_23000; 3-hydroxyacyl-CoA dehydrogenase / enoyl-CoA hydratase / 3-hydroxybutyryl-CoA epimerase: FGW37_26950.
  (S)-Methylmalonate semialdehyde <=> Propanoyl-CoA. (S)-Methylmalonate semialdehyde + CoA + NAD+ <=> Propanoyl-CoA + CO2 + NADH + H+ (R00935, EC 1.2.1.27). Catalysed by malonate-semialdehyde dehydrogenase (acetylating) / methylmalonate-semialdehyde dehydrogenase: FGW37_11460.
  (S)-Methylmalonate semialdehyde <=> Methylmalonate. (S)-Methylmalonate semialdehyde + NAD+ + H2O <=> Methylmalonate + NADH + H+ (R03869, EC 1.2.1.3). Catalysed by aldehyde dehydrogenase (NAD+): FGW37_06985, FGW37_09895, FGW37_18260, FGW37_20510, FGW37_32815.
  (S)-Methylmalonate semialdehyde <=> L-3-Aminoisobutanoate. L-3-Aminoisobutanoate + 2-Oxoglutarate <=> (S)-Methylmalonate semialdehyde + L-Glutamate (R04188, EC 2.6.1.22). Catalysed by 4-aminobutyrate aminotransferase / (S)-3-amino-2-methylpropionate transaminase / 5-aminovalerate transaminase: gabT.
  2-Methylpropanoyl-CoA <=> [Dihydrolipoyllysine-residue (2-methylpropanoyl)transferase] S-(2-methylpropanoyl)dihydrolipoyllysine. 2-Methylpropanoyl-CoA + Enzyme N6-(dihydrolipoyl)lysine <=> CoA + [Dihydrolipoyllysine-residue (2-methylpropanoyl)transferase] S-(2-methylpropanoyl)dihydrolipoyllysine (R02662, EC 2.3.1.168). Catalysed by 2-oxoisovalerate dehydrogenase E2 component (dihydrolipoyl transacylase): FGW37_16005, FGW37_16075.
  Phenylpyruvate <=> 2-Hydroxyphenylacetate. Phenylpyruvate + Oxygen <=> 2-Hydroxyphenylacetate + CO2 (R01372, EC 1.13.11.27). Catalysed by 4-hydroxyphenylpyruvate dioxygenase: hppD.
  2-Phenylacetamide <=> Phenylacetic acid. 2-Phenylacetamide + H2O <=> Phenylacetic acid + Ammonia (R02540, EC 3.5.1.4). Catalysed by amidase: FGW37_06995, FGW37_20300, FGW37_32285.
  Maleylpyruvate <=> 3-Fumarylpyruvate (R03868, EC 5.2.1.4). Catalysed by maleylpyruvate isomerase: FGW37_08185.
  L-Phenylalanine <=> 2-Phenylacetamide. L-Phenylalanine + Oxygen <=> 2-Phenylacetamide + CO2 (R00698, EC 1.11.1.21). Catalysed by catalase-peroxidase: katG (FGW37_01130).
  L-Tyrosine + 3,4-Dihydroxy-L-phenylalanine <=> Dopaquinone. 3,4-Dihydroxy-L-phenylalanine + L-Tyrosine + Oxygen <=> Dopaquinone + 3,4-Dihydroxy-L-phenylalanine + H2O (R02078, EC 1.14.18.1). Catalysed by tyrosinase: FGW37_11240, FGW37_22855.
  3-(4-Hydroxyphenyl)pyruvate <=> (S)-4-Hydroxymandelate. 3-(4-Hydroxyphenyl)pyruvate + Oxygen <=> (S)-4-Hydroxymandelate + CO2 (R06632, EC 1.13.11.46). Catalysed by 4-hydroxymandelate synthase: hppD (FGW37_00515).
  4-Hydroxyphenylglyoxylate <=> L-4-Hydroxyphenylglycine. 4-Hydroxyphenylglyoxylate + L-Tyrosine <=> L-4-Hydroxyphenylglycine + 3-(4-Hydroxyphenyl)pyruvate (R06626, EC 2.6.1.103). Catalysed by (S)-3,5-dihydroxyphenylglycine transaminase: FGW37_00525.
  Mandelonitrile <=> Prunasin. Prunasin + H2O <=> Mandelonitrile + D-Glucose (R02558, EC 3.2.1.21). Catalysed by beta-glucosidase: FGW37_11720.
  Prunasin <=> Amygdalin. Prunasin + D-Glucose <=> Amygdalin + H2O (R02985, EC 3.2.1.21). Catalysed by beta-glucosidase: FGW37_11720.
  Quercetin <=> Isoquercitrin. Isoquercitrin + H2O <=> Quercetin + beta-D-Glucose (R13065, EC 3.2.1.21). Catalysed by beta-glucosidase: FGW37_11720.
  4-Coumaryl alcohol <=> p-Hydroxyphenyl lignin (R04007, EC 1.11.1.21). Catalysed by catalase-peroxidase: katG.
  Coniferyl alcohol <=> Guaiacyl lignin (R02596, EC 1.11.1.21). Catalysed by catalase-peroxidase: katG.
  Sinapyl alcohol <=> Syringyl lignin (R03919, EC 1.11.1.21). Catalysed by catalase-peroxidase: katG.
  Itaconate <=> Itaconyl-CoA. ATP + Itaconate + CoA <=> ADP + Orthophosphate + Itaconyl-CoA (R02404, EC 6.2.1.5). Catalysed by succinyl-CoA synthetase alpha subunit: sucD; succinyl-CoA synthetase beta subunit: sucC.
  Itaconate <=> Itaconyl-CoA. Succinyl-CoA + Itaconate <=> Succinate + Itaconyl-CoA (R02407, EC 2.8.3.-). Catalysed by itaconate CoA-transferase: FGW37_28325.
  2-Deoxy-5-keto-D-gluconic acid 6-phosphate <=> 2-Deoxy-5-keto-D-gluconic acid. 2-Deoxy-5-keto-D-gluconic acid + ATP <=> 2-Deoxy-5-keto-D-gluconic acid 6-phosphate + ADP (R05661, EC 2.7.1.92). Catalysed by 5-dehydro-2-deoxygluconokinase: iolC (FGW37_11480).
  D-Fructose 6-phosphate <=> D-Fructose 1,6-bisphosphate. Diphosphate + D-Fructose 6-phosphate <=> Orthophosphate + D-Fructose 1,6-bisphosphate (R00764, EC 2.7.1.90). Catalysed by ATP-dependent phosphofructokinase / diphosphate-dependent phosphofructokinase: FGW37_03960, FGW37_08915, FGW37_22845.
  D-Ribulose 5-phosphate <=> D-Ribulose. ATP + D-Ribulose <=> ADP + D-Ribulose 5-phosphate (R01526, EC 2.7.1.47). Catalysed by D-ribulokinase: FGW37_01405.
  GTP <=> Guanosine 3'-diphosphate 5'-triphosphate. ATP + GTP <=> AMP + Guanosine 3'-diphosphate 5'-triphosphate (R00429, EC 2.7.6.5). Catalysed by GTP diphosphokinase / guanosine-3',5'-bis(diphosphate) 3'-diphosphatase: FGW37_06070, FGW37_24345.
  Guanosine 3'-diphosphate 5'-triphosphate <=> Guanosine 3',5'-bis(diphosphate). Guanosine 3'-diphosphate 5'-triphosphate + H2O <=> Guanosine 3',5'-bis(diphosphate) + Orthophosphate (R03409, EC 3.6.1.11, 3.6.1.40). Catalysed by exopolyphosphatase / guanosine-5'-triphosphate,3'-diphosphate pyrophosphatase: FGW37_12900, FGW37_18595.
  Guanosine 3',5'-bis(diphosphate) <=> GDP. Guanosine 3',5'-bis(diphosphate) + H2O <=> GDP + Diphosphate (R00336, EC 3.1.7.2). Catalysed by GTP diphosphokinase / guanosine-3',5'-bis(diphosphate) 3'-diphosphatase: FGW37_06070, FGW37_24345.
  GDP <=> GTP. GTP + Pyruvate <=> GDP + Phosphoenolpyruvate (R00430, EC 2.7.1.40). Catalysed by pyruvate kinase: pyk.
  GTP <=> 3',5'-Cyclic GMP. GTP <=> 3',5'-Cyclic GMP + Diphosphate (R00434, EC 4.6.1.1). Catalysed by adenylate cyclase: FGW37_20635.
  Guanine <=> GMP. GMP + Diphosphate <=> Guanine + 5-Phospho-alpha-D-ribose 1-diphosphate (R01229, EC 2.4.2.8). Catalysed by hypoxanthine phosphoribosyltransferase: hpt (FGW37_18335).
  Xanthine <=> Xanthosine 5'-phosphate. Xanthosine 5'-phosphate + Diphosphate <=> Xanthine + 5-Phospho-alpha-D-ribose 1-diphosphate (R02142, EC 2.4.2.8). Catalysed by hypoxanthine phosphoribosyltransferase: hpt.
  Xanthosine 5'-phosphate <=> Xanthosine. Xanthosine 5'-phosphate + H2O <=> Xanthosine + Orthophosphate (R02719, EC 3.1.3.5). Catalysed by 5'-nucleotidase: FGW37_19020; 5'-nucleotidase: FGW37_11825.
  Xanthosine <=> Xanthine. Xanthosine + Orthophosphate <=> Xanthine + alpha-D-Ribose 1-phosphate (R02297, EC 2.4.2.1). Catalysed by purine-nucleoside phosphorylase: FGW37_20530.
  dGTP <=> dGMP. dGTP + H2O <=> dGMP + Diphosphate (R01855, EC 3.6.1.-). Catalysed by XTP/dITP diphosphohydrolase: rdgB (FGW37_11965).
  dGTP <=> Deoxyguanosine. dGTP + H2O <=> Deoxyguanosine + Triphosphate (R01856, EC 3.1.5.1). Catalysed by dGTPase: FGW37_10375.
  Deoxyguanosine <=> dGMP. dGMP + H2O <=> Deoxyguanosine + Orthophosphate (R01968, EC 3.1.3.5). Catalysed by 5'-nucleotidase: FGW37_19020; 5'-nucleotidase: FGW37_11825.
  Deoxyguanosine <=> Guanine. Deoxyguanosine + Orthophosphate <=> Guanine + 2-Deoxy-D-ribose 1-phosphate (R01969, EC 2.4.2.1). Catalysed by purine-nucleoside phosphorylase: FGW37_20530.
  Tetrahydrofolate <=> 10-Formyltetrahydrofolate. 10-Formyltetrahydrofolate + H2O <=> Formate + Tetrahydrofolate (R00944, EC 3.5.1.10). Catalysed by formyltetrahydrofolate deformylase: purU (FGW37_19770).
  Folinic acid <=> 5,10-Methenyltetrahydrofolate. ATP + Folinic acid + H+ <=> ADP + Orthophosphate + 5,10-Methenyltetrahydrofolate (R02301, EC 6.3.3.2). Catalysed by 5-formyltetrahydrofolate cyclo-ligase: FGW37_13375.
  Tetrahydrofolate <=> 10-Formyltetrahydrofolate. L-Methionyl-tRNA + 10-Formyltetrahydrofolate <=> Tetrahydrofolate + N-Formylmethionyl-tRNA (R03940, EC 2.1.2.9). Catalysed by methionyl-tRNA formyltransferase: FGW37_05865, FGW37_30285.
  Tetrahydrofolate <=> 5,10-Methenyltetrahydrofolate. 5'-Phosphoribosylglycinamide + 5,10-Methenyltetrahydrofolate + H2O <=> 5'-Phosphoribosyl-N-formylglycinamide + Tetrahydrofolate (R04326, EC 2.1.2.2). Catalysed by phosphoribosylglycinamide formyltransferase 1: FGW37_20055.
  Thiosulfate <=> Sulfite. Thiosulfate + Cyanide ion <=> Sulfite + Thiocyanate (R01931, EC 2.8.1.1). Catalysed by thiosulfate/3-mercaptopyruvate sulfurtransferase: FGW37_18900, FGW37_24610.
  Adenylyl sulfate <=> P1,P4-Bis(5'-adenosyl)tetraphosphate. Adenylyl sulfate + ATP <=> Sulfate + P1,P4-Bis(5'-adenosyl)tetraphosphate (R01618, EC 2.7.7.53). Catalysed by ATP adenylyltransferase: FGW37_06165.
  AMP <=> Adenosine. ATP + Adenosine <=> ADP + AMP (R00185, EC 2.7.1.20). Catalysed by adenosine kinase: FGW37_09085, FGW37_16200, FGW37_16515.
  Adenosine <=> Adenine. Adenosine + Orthophosphate <=> Adenine + alpha-D-Ribose 1-phosphate (R01561, EC 2.4.2.1). Catalysed by purine-nucleoside phosphorylase: FGW37_20530; purine-nucleoside/S-methyl-5'-thioadenosine phosphorylase / adenosine deaminase: pgeF.
  AMP <=> Adenine. AMP + Diphosphate <=> Adenine + 5-Phospho-alpha-D-ribose 1-diphosphate (R00190, EC 2.4.2.7). Catalysed by adenine phosphoribosyltransferase: FGW37_06075.
  P1,P4-Bis(5'-adenosyl)tetraphosphate <=> ADP. ADP + ATP <=> Orthophosphate + P1,P4-Bis(5'-adenosyl)tetraphosphate (R00126, EC 2.7.7.53). Catalysed by ATP adenylyltransferase: FGW37_06165.
  ATP <=> 3',5'-Cyclic AMP. ATP <=> 3',5'-Cyclic AMP + Diphosphate (R00089, EC 4.6.1.1). Catalysed by adenylate cyclase: FGW37_20635.
  dATP <=> dADP. dATP + Pyruvate <=> dADP + Phosphoenolpyruvate (R01138, EC 2.7.1.40). Catalysed by pyruvate kinase: pyk.
  dADP <=> dAMP. ATP + dAMP <=> ADP + dADP (R01547, EC 2.7.4.3). Catalysed by adenylate kinase: FGW37_14145.
  dAMP <=> Deoxyadenosine. dAMP + H2O <=> Deoxyadenosine + Orthophosphate (R02088, EC 3.1.3.5). Catalysed by 5'-nucleotidase: FGW37_19020; 5'-nucleotidase: FGW37_11825.
  Deoxyadenosine <=> Deoxyinosine. Deoxyadenosine + H2O <=> Deoxyinosine + Ammonia (R02556, EC 3.5.4.4). Catalysed by adenosine deaminase: FGW37_14350, FGW37_20455.
  Deoxyadenosine <=> Adenine. Deoxyadenosine + Orthophosphate <=> Adenine + 2-Deoxy-D-ribose 1-phosphate (R02557, EC 2.4.2.1). Catalysed by purine-nucleoside phosphorylase: FGW37_20530.
  Methanesulfonic acid <=> Sulfite. Methanesulfonic acid + Reduced FMN + Oxygen <=> FMN + Sulfite + H2O + Formaldehyde (R10206, EC 1.14.14.34, 1.14.14.5). Catalysed by FMN reductase: ssuE (FGW37_27280).
  Cob(I)yrinate a,c diamide <=> Adenosyl cobyrinate a,c diamide. Cob(I)yrinate a,c diamide + ATP <=> Adenosyl cobyrinate a,c diamide + Triphosphate (R05220, EC 2.5.1.17). Catalysed by cob(I)alamin adenosyltransferase: FGW37_22635; cob(I)alamin adenosyltransferase: cobO.
  1-(5'-Phosphoribosyl)-5-amino-4-imidazolecarboxamide <=> 5-Amino-4-imidazolecarboxyamide. 1-(5'-Phosphoribosyl)-5-amino-4-imidazolecarboxamide + Diphosphate <=> 5-Amino-4-imidazolecarboxyamide + 5-Phospho-alpha-D-ribose 1-diphosphate (R04378, EC 2.4.2.7). Catalysed by adenine phosphoribosyltransferase: FGW37_06075.
  Hypoxanthine <=> Deoxyinosine. Deoxyinosine + Orthophosphate <=> Hypoxanthine + 2-Deoxy-D-ribose 1-phosphate (R02748, EC 2.4.2.1). Catalysed by purine-nucleoside phosphorylase: FGW37_20530.
  IMP <=> Hypoxanthine. IMP + Diphosphate <=> Hypoxanthine + 5-Phospho-alpha-D-ribose 1-diphosphate (R01132, EC 2.4.2.8). Catalysed by hypoxanthine phosphoribosyltransferase: hpt.
  IMP <=> GMP. IMP + Ammonia + NADP+ <=> GMP + NADPH + H+ (R01134, EC 1.7.1.7). Catalysed by GMP reductase: FGW37_05800.
  Dimethylallyl diphosphate <=> tRNA containing 6-isopentenyladenosine. Dimethylallyl diphosphate + tRNA adenine <=> Diphosphate + tRNA containing 6-isopentenyladenosine (R01122, EC 2.5.1.75). Catalysed by tRNA dimethylallyltransferase: miaA (FGW37_24330).
  3-Methyl-2-oxobutanoic acid <=> L-Valine. L-Valine + Pyruvate <=> 3-Methyl-2-oxobutanoic acid + L-Alanine (R01215, EC 2.6.1.66). Catalysed by alanine-synthesizing transaminase: FGW37_20810.
  3-Methyl-2-oxobutanoic acid <=> L-Valine. L-Valine + H2O + NAD+ <=> 3-Methyl-2-oxobutanoic acid + Ammonia + NADH + H+ (R01434, EC 1.4.1.23). Catalysed by valine dehydrogenase (NAD+): FGW37_15225.
  3-Methyl-2-oxobutanoic acid <=> [Dihydrolipoyllysine-residue (2-methylpropanoyl)transferase] S-(2-methylpropanoyl)dihydrolipoyllysine. 3-Methyl-2-oxobutanoic acid + Enzyme N6-(lipoyl)lysine <=> [Dihydrolipoyllysine-residue (2-methylpropanoyl)transferase] S-(2-methylpropanoyl)dihydrolipoyllysine + CO2 (R01701, EC 1.2.4.4). Catalysed by 2-oxoisovalerate dehydrogenase E1 component subunit alpha: pdhA; 2-oxoisovalerate dehydrogenase E1 component subunit beta: FGW37_16010, FGW37_16080.
  2-Oxobutanoate <=> 2-(alpha-Hydroxypropyl)thiamine diphosphate. 2-Oxobutanoate + Thiamin diphosphate <=> 2-(alpha-Hydroxypropyl)thiamine diphosphate + CO2 (R10996, EC 1.2.4.4). Catalysed by 2-oxoisovalerate dehydrogenase E1 component subunit alpha: pdhA; 2-oxoisovalerate dehydrogenase E1 component subunit beta: FGW37_16010, FGW37_16080.
  2-(alpha-Hydroxypropyl)thiamine diphosphate <=> Enzyme N6-(S-propyldihydrolipoyl)lysine. 2-(alpha-Hydroxypropyl)thiamine diphosphate + Enzyme N6-(lipoyl)lysine <=> Enzyme N6-(S-propyldihydrolipoyl)lysine + Thiamin diphosphate (R10997, EC 1.2.4.4). Catalysed by 2-oxoisovalerate dehydrogenase E1 component subunit alpha: pdhA; 2-oxoisovalerate dehydrogenase E1 component subunit beta: FGW37_16010, FGW37_16080.
  (S)-3-Methyl-2-oxopentanoic acid <=> [Dihydrolipoyllysine-residue (2-methylpropanoyl)transferase] S-(2-methylbutanoyl)dihydrolipoyllysine. (S)-3-Methyl-2-oxopentanoic acid + Enzyme N6-(lipoyl)lysine <=> [Dihydrolipoyllysine-residue (2-methylpropanoyl)transferase] S-(2-methylbutanoyl)dihydrolipoyllysine + CO2 (R04225, EC 1.2.4.4). Catalysed by 2-oxoisovalerate dehydrogenase E1 component subunit alpha: pdhA; 2-oxoisovalerate dehydrogenase E1 component subunit beta: FGW37_16010, FGW37_16080.
  (S)-2-Methylbutanoyl-CoA <=> [Dihydrolipoyllysine-residue (2-methylpropanoyl)transferase] S-(2-methylbutanoyl)dihydrolipoyllysine. (S)-2-Methylbutanoyl-CoA + Enzyme N6-(dihydrolipoyl)lysine <=> CoA + [Dihydrolipoyllysine-residue (2-methylpropanoyl)transferase] S-(2-methylbutanoyl)dihydrolipoyllysine (R03174, EC 2.3.1.168). Catalysed by 2-oxoisovalerate dehydrogenase E2 component (dihydrolipoyl transacylase): FGW37_16005, FGW37_16075.
  D-Fructose <=> D-Fructose 6-phosphate. ATP + D-Fructose <=> ADP + D-Fructose 6-phosphate (R00760, EC 2.7.1.4). Catalysed by fructokinase: FGW37_08175.
  D-Fructose 1-phosphate <=> Glycerone phosphate. D-Fructose 1-phosphate <=> Glycerone phosphate + D-Glyceraldehyde (R02568, EC 4.1.2.13). Catalysed by fructose-bisphosphate aldolase, class II: fbaA, FGW37_19320.
  D-Mannose <=> D-Mannose 6-phosphate. Protein N(pi)-phospho-L-histidine + D-Mannose <=> Protein histidine + D-Mannose 6-phosphate (R02630, EC 2.7.1.191). Catalysed by mannose PTS system EIIBCA component: FGW37_12575.
  alpha-D-Glucose <=> beta-D-Glucose (R01602, EC 5.1.3.3). Catalysed by aldose 1-epimerase: FGW37_15440.
  beta-D-Glucose <=> beta-D-Glucose 6-phosphate. ATP + beta-D-Glucose <=> ADP + beta-D-Glucose 6-phosphate (R01600, EC 2.7.1.2). Catalysed by glucokinase: FGW37_08950, FGW37_19335, FGW37_26005, FGW37_28605, FGW37_31160.
  beta-D-Glucose <=> beta-D-Glucose 6-phosphate. Polyphosphate + beta-D-Glucose <=> Polyphosphate + beta-D-Glucose 6-phosphate (R02187, EC 2.7.1.63). Catalysed by polyphosphate glucokinase: FGW37_21135.
  alpha-D-Glucose 6-phosphate <=> alpha-D-Glucose. Protein N(pi)-phospho-L-histidine + D-Glucose <=> Protein histidine + alpha-D-Glucose 6-phosphate (R02738, EC 2.7.1.199). Catalysed by sugar PTS system EIIA component: FGW37_04805.
  CTP <=> CMP. CTP + H2O <=> CMP + Diphosphate (R00515, EC 3.6.1.-). Catalysed by nucleoside triphosphate pyrophosphatase: FGW37_20605.
  CMP <=> Cytidine. CMP + H2O <=> Cytidine + Orthophosphate (R00511, EC 3.1.3.5). Catalysed by 5'-nucleotidase: FGW37_19020; 5'-nucleotidase: FGW37_11825.
  Cytidine <=> Uridine. Cytidine + H2O <=> Uridine + Ammonia (R01878, EC 3.5.4.5). Catalysed by cytidine deaminase: FGW37_20420, FGW37_28805.
  Uracil <=> Cytosine. Cytosine + H2O <=> Uracil + Ammonia (R00974, EC 3.5.4.1). Catalysed by cytosine/creatinine deaminase: FGW37_14395.
  Uracil <=> Pseudouridine 5'-phosphate. Uracil + D-Ribose 5-phosphate <=> Pseudouridine 5'-phosphate + H2O (R01055, EC 4.2.1.70). Catalysed by pseudouridylate synthase: FGW37_32145.
  CDP <=> CMP. ATP + CMP <=> ADP + CDP (R00512, EC 2.7.4.25). Catalysed by CMP/dCMP kinase: FGW37_07360.
  dCTP <=> dUTP. dCTP + H2O <=> dUTP + Ammonia (R02325, EC 3.5.4.13). Catalysed by dCTP deaminase: FGW37_15650.
  dUDP <=> dUMP. ATP + dUMP <=> ADP + dUDP (R02098, EC 2.7.4.9). Catalysed by dTMP kinase: FGW37_18045.
  D-Proline <=> 1-Pyrroline-2-carboxylate. D-Proline + Oxygen <=> 1-Pyrroline-2-carboxylate + Hydrogen peroxide (R02894, EC 1.4.3.3). Catalysed by D-amino-acid oxidase: FGW37_02445.
  L-Serine <=> D-Serine (R00589, EC 5.1.1.10). Catalysed by amino-acid racemase: FGW37_01165.
  L-Serine <=> Dehydroalanine. L-Serine <=> Dehydroalanine + H2O (R00590, EC 4.3.1.17). Catalysed by L-serine dehydratase: FGW37_23035.
  L-Serine <=> L-Cysteine. L-Serine + Hydrogen sulfide <=> L-Cysteine + H2O (R00891, EC 4.2.1.22). Catalysed by cystathionine beta-synthase: FGW37_12840, FGW37_28400.
  L-Serine <=> 5,10-Methylenetetrahydromethanopterin. L-Serine + 5,6,7,8-Tetrahydromethanopterin <=> 5,10-Methylenetetrahydromethanopterin + Glycine + H2O (R09099, EC 2.1.2.1). Catalysed by glycine hydroxymethyltransferase: FGW37_22555, FGW37_23040.
  D-Glycerate <=> 2-Hydroxy-3-oxopropanoate. D-Glycerate + NAD+ <=> 2-Hydroxy-3-oxopropanoate + NADH + H+ (R01745, EC 1.1.1.60). Catalysed by 2-hydroxy-3-oxopropionate reductase: FGW37_25865.
  D-Glycerate <=> 2-Hydroxy-3-oxopropanoate. D-Glycerate + NADP+ <=> 2-Hydroxy-3-oxopropanoate + NADPH + H+ (R01747, EC 1.1.1.60). Catalysed by 2-hydroxy-3-oxopropionate reductase: FGW37_25865.
  Chitin <=> N-Acetyl-D-glucosamine. Chitin + H2O <=> N-Acetyl-D-glucosamine + Chitin (R01206, EC 3.2.1.14). Catalysed by chitinase: FGW37_05145, FGW37_05695, FGW37_22615.
  Chitin <=> Chitobiose. Chitin + H2O <=> Chitobiose + Chitin (R02334, EC 3.2.1.14). Catalysed by chitinase: FGW37_05145, FGW37_05695, FGW37_22615.
  Chitobiose <=> N-Acetyl-D-glucosamine. Chitobiose + H2O <=> 2 N-Acetyl-D-glucosamine (R00022, EC 3.2.1.52). Catalysed by beta-N-acetylhexosaminidase: FGW37_21960; hexosaminidase: FGW37_11620, FGW37_12235, FGW37_20240.
  Uroporphyrinogen I <=> Coproporphyrinogen I. Uroporphyrinogen I <=> Coproporphyrinogen I + 4 CO2 (R04972, EC 4.1.1.37). Catalysed by uroporphyrinogen decarboxylase: hemE.
  Protoporphyrin <=> Magnesium protoporphyrin. ATP + Protoporphyrin + Magnesium cation + H2O <=> ADP + Orthophosphate + Magnesium protoporphyrin + 2 H+ (R03877, EC 6.6.1.1). Catalysed by magnesium chelatase subunit D: FGW37_07870.
  Heme <=> Heme O. Heme + H2O + trans,trans-Farnesyl diphosphate <=> Heme O + Diphosphate (R07411, EC 2.5.1.141). Catalysed by heme o synthase: FGW37_08070.
  Heme O <=> Heme A. Heme O + H2O + 2 Acceptor <=> Heme A + 2 Reduced acceptor (R07412, EC 1.17.99.9). Catalysed by heme a synthase: FGW37_08055.
  Heme <=> Biliverdin. Heme + 6 Reduced ferredoxin + 3 Oxygen + 6 H+ <=> Biliverdin + Fe2+ + CO + 6 Oxidized ferredoxin + 3 H2O (R11579, EC 1.14.15.20). Catalysed by heme oxygenase (biliverdin-producing, ferredoxin): FGW37_09615.
  Hydroxyproline <=> L-1-Pyrroline-3-hydroxy-5-carboxylate. Hydroxyproline + NAD+ <=> L-1-Pyrroline-3-hydroxy-5-carboxylate + NADH + H+ (R03291, EC 1.5.1.2). Catalysed by pyrroline-5-carboxylate reductase: proC.
  Hydroxyproline <=> L-1-Pyrroline-3-hydroxy-5-carboxylate. Hydroxyproline + NADP+ <=> L-1-Pyrroline-3-hydroxy-5-carboxylate + NADPH + H+ (R03293, EC 1.5.1.2). Catalysed by pyrroline-5-carboxylate reductase: proC.
  L-Proline <=> D-Proline (R01255, EC 5.1.1.4). Catalysed by proline racemase: FGW37_02015.
  UMP <=> UTP. UTP + H2O <=> UMP + Diphosphate (R00662, EC 3.6.1.-). Catalysed by nucleoside triphosphate pyrophosphatase: FGW37_20605.
  UMP <=> Uridine. UMP + H2O <=> Uridine + Orthophosphate (R00963, EC 3.1.3.5). Catalysed by 5'-nucleotidase: FGW37_19020; 5'-nucleotidase: FGW37_11825.
  UMP <=> Uracil. UMP + Diphosphate <=> Uracil + 5-Phospho-alpha-D-ribose 1-diphosphate (R00966, EC 2.4.2.9). Catalysed by uracil phosphoribosyltransferase: FGW37_17430; pyrimidine operon attenuation protein / uracil phosphoribosyltransferase: pyrR (FGW37_05940).
  Thiamin diphosphate <=> Thiamin monophosphate. Thiamin diphosphate + H2O <=> Thiamin monophosphate + Orthophosphate (R00615, EC 3.6.1.15, 3.6.1.-). Catalysed by nucleoside-triphosphatase: FGW37_01115; ribosome biogenesis GTPase / thiamine phosphate phosphatase: rsgA.
  Thiamin diphosphate <=> Thiamin triphosphate. Thiamin diphosphate + ADP <=> Thiamin triphosphate + AMP (R11319, EC 2.7.4.3). Catalysed by adenylate kinase: FGW37_14145.
  1-Phosphatidyl-D-myo-inositol <=> Inositol 1-phosphate. 1-Phosphatidyl-D-myo-inositol + H2O <=> Inositol 1-phosphate + 1,2-Diacyl-sn-glycerol (R03332, EC 3.1.4.3). Catalysed by phospholipase C: FGW37_14755, FGW37_25460, FGW37_29675.
  Inositol 1-phosphate <=> myo-Inositol. Inositol 1-phosphate + H2O <=> myo-Inositol + Orthophosphate (R01185, EC 3.1.3.25). Catalysed by myo-inositol-1(or 4)-monophosphatase: FGW37_24640, FGW37_32750.
  myo-Inositol <=> 2,4,6/3,5-Pentahydroxycyclohexanone. myo-Inositol + NAD+ <=> 2,4,6/3,5-Pentahydroxycyclohexanone + NADH + H+ (R01183, EC 1.1.1.18). Catalysed by myo-inositol 2-dehydrogenase / D-chiro-inositol 1-dehydrogenase: FGW37_11490, FGW37_11495.
  2,4,6/3,5-Pentahydroxycyclohexanone <=> 3D-3,5/4-Trihydroxycyclohexane-1,2-dione. 2,4,6/3,5-Pentahydroxycyclohexanone <=> 3D-3,5/4-Trihydroxycyclohexane-1,2-dione + H2O (R02782, EC 4.2.1.44). Catalysed by inosose dehydratase: FGW37_11485.
  3D-3,5/4-Trihydroxycyclohexane-1,2-dione <=> 5-Deoxy-D-glucuronate. 3D-3,5/4-Trihydroxycyclohexane-1,2-dione + H2O <=> 5-Deoxy-D-glucuronate (R08603, EC 3.7.1.22). Catalysed by 3D-(3,5/4)-trihydroxycyclohexane-1,2-dione acylhydrolase (decyclizing): iolD (FGW37_11465).
  5-Deoxy-D-glucuronate <=> 2-Deoxy-5-keto-D-gluconic acid (R08503, EC 5.3.1.30). Catalysed by 5-deoxy-glucuronate isomerase: iolB (FGW37_11470).
  1-Phosphatidyl-D-myo-inositol <=> Phosphatidyl-myo-inositol monomannoside. GDP-D-mannose + 1-Phosphatidyl-D-myo-inositol <=> GDP + Phosphatidyl-myo-inositol monomannoside (R12038, EC 2.4.1.345). Catalysed by phosphatidyl-myo-inositol alpha-mannosyltransferase: FGW37_06130.
  Triacylated phosphatidyl-myo-inositol monomannoside <=> Triacylated phosphatidyl-myo-inositol dimannoside. GDP-D-mannose + Triacylated phosphatidyl-myo-inositol monomannoside <=> GDP + Triacylated phosphatidyl-myo-inositol dimannoside (R12041, EC 2.4.1.346). Catalysed by phosphatidyl-myo-inositol dimannoside synthase: FGW37_08980.
  Phosphatidyl-myo-inositol monomannoside <=> Phosphatidyl-myo-inositol dimannoside. GDP-D-mannose + Phosphatidyl-myo-inositol monomannoside <=> GDP + Phosphatidyl-myo-inositol dimannoside (R12040, EC 2.4.1.346). Catalysed by phosphatidyl-myo-inositol dimannoside synthase: FGW37_08980.
  Menaquinone <=> Menaquinol. Menaquinone + H+ + NADH <=> Menaquinol + NAD+ (R02964, EC 1.6.5.2). Catalysed by NAD(P)H dehydrogenase (quinone): FGW37_23590.
